One subsystem of output_pathwaytools_UTI89 (PaulineGHG/aucomana), a genome-scale metabolic model of an organism or community that the file does not name: 8 reactions and 10 genes.

1. hypothetical protein YgfA
   a (6S)-5-formyltetrahydrofolate + ATP => a 5,10-methenyltetrahydrofolate + ADP + phosphate  (cytosol)
   Genes: UTI89_C3298

2. 5,10-methylene-tetrahydrofolate dehydrogenase; 5,10-methylene-tetrahydrofolate cyclohydrolase
   a 5,10-methenyltetrahydrofolate + H2O <=> an N10-formyltetrahydrofolate + H+  (cytosol)
   Genes: UTI89_C0559

3. 5,10-methylene-tetrahydrofolate dehydrogenase; 5,10-methylene-tetrahydrofolate cyclohydrolase
   a 5,10-methylenetetrahydrofolate + NADP+ <=> a 5,10-methenyltetrahydrofolate + NADPH  (cytosol)
   Genes: UTI89_C0559

4. regulator for metE and MetH
   L-homocysteine + a 5-methyltetrahydrofolate => L-methionine + a tetrahydrofolate  (cytosol)
   Genes: (UTI89_C4577) or (UTI89_C4392)

5. decarboxylating glycine dehydrogenase
   glycine + a tetrahydrofolate + NAD+ <=> a 5,10-methylenetetrahydrofolate + ammonium + CO2 + NADH  (cytosol)
   Genes: (UTI89_C3288) or (UTI89_C3289)

6. serine hydroxymethyltransferase
   L-serine + a tetrahydrofolate <=> a 5,10-methylenetetrahydrofolate + glycine + H2O  (cytosol)
   Genes: UTI89_C2870

7. thymidylate synthetase
   a 5,10-methylenetetrahydrofolate + dUMP => dTMP + a 7,8-dihydrofolate  (cytosol)
   Genes: (UTI89_C4433) or (UTI89_C3229)

8. dihydrofolate reductase
   a 7,8-dihydrofolate + NADPH + H+ => a tetrahydrofolate + NADP+  (cytosol)
   Genes: UTI89_C0054

Subsystem: N10-formyl-tetrahydrofolate biosynthesis